One subsystem of Andres (Talon-Jost/SynCom), a genome-scale metabolic model of an organism or community that the file does not name: 17 reactions and 15 genes.

1. (S)-malate:NAD+ oxidoreductase, EC 1.1.1.37
   NAD + L-Malate <=> H+ + NADH + Oxaloacetate  (cytosol)

2. L-Aspartate:2-oxoglutarate aminotransferase, EC 2.6.1.1
   2-Oxoglutarate + L-Aspartate <=> L-Glutamate + Oxaloacetate  (cytosol)
   Genes: gnl_DSMZ_unitig_0_quiver_consensus_1770582_1769404 or gnl_DSMZ_unitig_0_quiver_consensus_2192522_2191335 or gnl_DSMZ_unitig_0_quiver_consensus_2870166_2871335 or gnl_DSMZ_unitig_0_quiver_consensus_5785634_5786785

3. L-Phenylalanine:2-oxoglutarate aminotransferase, EC 2.6.1.57
   2-Oxoglutarate + L-Phenylalanine <=> L-Glutamate + Phenylpyruvate  (cytosol)
   Genes: gnl_DSMZ_unitig_0_quiver_consensus_1770582_1769404 or gnl_DSMZ_unitig_0_quiver_consensus_2192522_2191335 or gnl_DSMZ_unitig_0_quiver_consensus_2870166_2871335 or gnl_DSMZ_unitig_0_quiver_consensus_5785634_5786785

4. L-Tyrosine:2-oxoglutarate aminotransferase, EC 2.6.1.57
   2-Oxoglutarate + L-Tyrosine <=> L-Glutamate + p-hydroxyphenylpyruvate  (cytosol)
   Genes: gnl_DSMZ_unitig_0_quiver_consensus_1770582_1769404 or gnl_DSMZ_unitig_0_quiver_consensus_2192522_2191335 or gnl_DSMZ_unitig_0_quiver_consensus_2870166_2871335 or gnl_DSMZ_unitig_0_quiver_consensus_5785634_5786785

5. L-Cysteine:2-oxoglutarate aminotransferase, EC 2.6.1.1
   2-Oxoglutarate + L-Cysteine <=> L-Glutamate + Mercaptopyruvate  (cytosol)
   Genes: gnl_DSMZ_unitig_0_quiver_consensus_1770582_1769404 or gnl_DSMZ_unitig_0_quiver_consensus_2192522_2191335 or gnl_DSMZ_unitig_0_quiver_consensus_2870166_2871335 or gnl_DSMZ_unitig_0_quiver_consensus_5785634_5786785

6. L-Cysteate:2-oxoglutarate aminotransferase, EC 2.6.1.1
   2-Oxoglutarate + L-Cysteate <=> L-Glutamate + 3-Sulfopyruvate  (cytosol)
   Genes: gnl_DSMZ_unitig_0_quiver_consensus_1770582_1769404 or gnl_DSMZ_unitig_0_quiver_consensus_2192522_2191335 or gnl_DSMZ_unitig_0_quiver_consensus_2870166_2871335 or gnl_DSMZ_unitig_0_quiver_consensus_5785634_5786785

7. 3-Sulfino-L-alanine:2-oxoglutarate aminotransferase, EC 2.6.1.1
   2-Oxoglutarate + 3-Sulfinoalanine <=> L-Glutamate + 3-Sulfinopyruvate  (cytosol)
   Genes: gnl_DSMZ_unitig_0_quiver_consensus_1770582_1769404 or gnl_DSMZ_unitig_0_quiver_consensus_2192522_2191335 or gnl_DSMZ_unitig_0_quiver_consensus_2870166_2871335 or gnl_DSMZ_unitig_0_quiver_consensus_5785634_5786785

8. L-erythro-4-Hydroxyglutamate:2-oxoglutarate aminotransferase, EC 2.6.1.23
   2-Oxoglutarate + (2S,4R)-2-amino-4-hydroxypentanedioate <=> L-Glutamate + (2R)-2-hydroxy-4-oxopentanedioate  (cytosol)
   Genes: gnl_DSMZ_unitig_0_quiver_consensus_1770582_1769404 or gnl_DSMZ_unitig_0_quiver_consensus_2192522_2191335 or gnl_DSMZ_unitig_0_quiver_consensus_2870166_2871335 or gnl_DSMZ_unitig_0_quiver_consensus_3934321_3935082 or gnl_DSMZ_unitig_0_quiver_consensus_5348134_5348883 or gnl_DSMZ_unitig_0_quiver_consensus_5785634_5786785

9. (S)-malate hydro-lyase (fumarate-forming), EC 4.2.1.2
   L-Malate <=> H2O + Fumarate  (cytosol)
   Genes: gnl_DSMZ_unitig_0_quiver_consensus_1055339_1056694 or gnl_DSMZ_unitig_0_quiver_consensus_4995186_4996556 or gnl_DSMZ_unitig_0_quiver_consensus_5563917_5565257 or gnl_DSMZ_unitig_0_quiver_consensus_6948567_6949952

10. fumarate reductase, EC 1.3.5.1
   Fumarate + Menaquinol 8 => Succinate + Menaquinone 8  (cytosol)
   Genes: gnl_DSMZ_unitig_0_quiver_consensus_1882516_1882881 or gnl_DSMZ_unitig_0_quiver_consensus_1882894_1884657 or gnl_DSMZ_unitig_0_quiver_consensus_1884676_1885365

11. Succinate:CoA ligase (ADP-forming), EC 6.2.1.5
   ATP + CoA + Succinate <=> Phosphate + ADP + Succinyl-CoA  (cytosol)
   Genes: gnl_DSMZ_unitig_0_quiver_consensus_1891498_1892661 and gnl_DSMZ_unitig_0_quiver_consensus_1892664_1893524

12. fumarate reductase complex (i.e. FRD, involved in anaerobic respiration, repressed in aerobic respiration), EC 1.3.5.1
   Succinate + Ubiquinone-8 => Fumarate + Ubiquinol-8  (cytosol)
   Genes: gnl_DSMZ_unitig_0_quiver_consensus_1882516_1882881 or gnl_DSMZ_unitig_0_quiver_consensus_1882894_1884657 or gnl_DSMZ_unitig_0_quiver_consensus_1884676_1885365

13. fumarate reductase, EC 1.3.5.1
   Fumarate + 2-Demethylmenaquinol 8 => Succinate + 2-Demethylmenaquinone 8  (cytosol)
   Genes: gnl_DSMZ_unitig_0_quiver_consensus_1882516_1882881 or gnl_DSMZ_unitig_0_quiver_consensus_1882894_1884657 or gnl_DSMZ_unitig_0_quiver_consensus_1884676_1885365

14. Succinic dehydrogenase, EC 1.3.5.1
   Succinate + Ubiquinone-6 => Fumarate + Ubiquinol-6  (cytosol)
   Genes: gnl_DSMZ_unitig_0_quiver_consensus_1882516_1882881 or gnl_DSMZ_unitig_0_quiver_consensus_1882894_1884657 or gnl_DSMZ_unitig_0_quiver_consensus_1884676_1885365

15. succinate dehydrogenase (menaquinol 7:0 proton), EC 1.3.5.1
   Fumarate [cytosol] + mql7 [extracellular space] <=> Succinate [cytosol] + Menaquinone 7 [extracellular space]
   Genes: gnl_DSMZ_unitig_0_quiver_consensus_1882516_1882881 or gnl_DSMZ_unitig_0_quiver_consensus_1882894_1884657 or gnl_DSMZ_unitig_0_quiver_consensus_1884676_1885365

16. succinate dehydrogenase (methylmenaquinol 7: 0proton), EC 1.3.5.1
   Fumarate [cytosol] + methymenaquinol 7 [extracellular space] => Succinate [cytosol] + methylmenaquinone 7 [extracellular space]
   Genes: gnl_DSMZ_unitig_0_quiver_consensus_1882516_1882881 or gnl_DSMZ_unitig_0_quiver_consensus_1882894_1884657 or gnl_DSMZ_unitig_0_quiver_consensus_1884676_1885365

17. Itaconate:CoA ligase (ADP-forming), EC 6.2.1.5
   H+ + ATP + CoA + Itaconate <=> Phosphate + ADP + Itaconyl-CoA  (cytosol)
   Genes: gnl_DSMZ_unitig_0_quiver_consensus_1891498_1892661 and gnl_DSMZ_unitig_0_quiver_consensus_1892664_1893524

Genes: gnl_DSMZ_unitig_0_quiver_consensus_1770582_1769404, gnl_DSMZ_unitig_0_quiver_consensus_2192522_2191335, gnl_DSMZ_unitig_0_quiver_consensus_2870166_2871335, gnl_DSMZ_unitig_0_quiver_consensus_5785634_5786785, gnl_DSMZ_unitig_0_quiver_consensus_1891498_1892661, gnl_DSMZ_unitig_0_quiver_consensus_1892664_1893524, gnl_DSMZ_unitig_0_quiver_consensus_1055339_1056694, gnl_DSMZ_unitig_0_quiver_consensus_4995186_4996556, gnl_DSMZ_unitig_0_quiver_consensus_5563917_5565257, gnl_DSMZ_unitig_0_quiver_consensus_6948567_6949952, gnl_DSMZ_unitig_0_quiver_consensus_1882516_1882881, gnl_DSMZ_unitig_0_quiver_consensus_1882894_1884657, gnl_DSMZ_unitig_0_quiver_consensus_1884676_1885365, gnl_DSMZ_unitig_0_quiver_consensus_3934321_3935082, gnl_DSMZ_unitig_0_quiver_consensus_5348134_5348883

Subsystem: TCA cycle VIII (Chlamydia)